Exchange and demand reactions in an organism or community that the file does not name
Subsystem of E. coli iJR904 (bioasp/meneco-pp), a genome-scale metabolic model of an organism or community that the file does not name. It holds 68 reactions.

Boundary reactions, cytosol, leaves the system: 4-hydroxy-5-methyl-3(2H)-furanone; Oxamate.

Boundary reactions, extraorganism, both ways: 1,4-alpha-D-glucan; 2',3'-Cyclic AMP; 2',3'-Cyclic CMP; 2',3'-Cyclic UMP; 2,3-diaminopropionate; 3 AMP C10H12N5O7P; Guanosine 3 phosphate C10H12N5O8P; 3-(3-hydroxy-phenyl)propionate; 3 UMP C9H11N2O9P; 5-Dehydro-D-gluconate; L-alanine-D-glutamate-meso-2,6-diaminoheptanedioate; N-Acetyl-D-galactosamine 1-phosphate; N-Acetylmuramate; Silver; ala-B; all-D; Aerobactin minus Fe3; ascb-L; Coprogen; Cu+; Hydrogen cyanide; cys-D; DAMP C10H12N5O6P; Decanoate (n-C10:0); DGMP C10H12N5O7P; DIMP C10H12N4O7P; DUMP C9H11N2O8P; Phosphoethanolamine KDO(2)-lipid (A); Enterochelin; Ferric 2,3-dihydroxybenzoylserine; Fe(III)hydroxamate; fecrm-un; feoxam-un; D-Glucose 1-phosphate; Sn-Glycero-3-phosphocholine; Sn-Glycero-3-phospho-1-inositol; Glycerophosphoserine; galctn-L; GDP C10H12N5O11P2; D-Glucuronate 1-phosphate; D-Glyceraldehyde; Glycerol 2-phosphate; (R)-Glycerate; GMP C10H12N5O8P; Hepta-acylated core oligosaccharide lipid A (E. coli); Hepta-acylated KDO(2)-lipid (A); Hexadecenoate (n-C16:1); Hexanoate (n-C6:0); KDO(2)-lipid (A); Maltopentaose; Maltotetraose; 2(alpha-D-Mannosyl)-D-glycerate; Myo-Inositol hexakisphosphate; S-Methyl-L-methionine; Superoxide anion; Phenylacetaldehyde; L-Prolinylglycine; pser-L; Sulfur dioxide; tartr-L; L-Threonine O-3-phosphate; Tetradecenoate (n-C14:1); Tungstate; UDP-N-acetyl-D-galactosamine; UDPglucose; Xanthosine 5'-phosphate.